Omega-6 fatty acid metabolism in Homo sapiens
Subsystem of blankName (saracardoso/Metabolic_Models), a genome-scale metabolic model of Homo sapiens. It holds 39 reactions and 38 genes.

1. MAR02368, EC 1.14.19.3
   H+ + linoleoyl-CoA + NADPH + O2 => gamma-linolenoyl-CoA + 2 H2O + NADP+  (cytosol)
   Genes: FADS2 or FADS1 or FADS3 Closed in the default model.

2. MAR02371, EC 2.3.1.199
   gamma-linolenoyl-CoA + H+ + malonyl-CoA => 3-oxo-dihomo-gamma-linolenoyl-CoA + CO2 + CoA  (cytosol)
   Genes: ELOVL5 or ELOVL1 or ELOVL4 or ELOVL3 or ELOVL7 or ELOVL6 or ELOVL2
   Evidence: PMID 10970790, 10970790

3. MAR02374
   3-oxo-dihomo-gamma-linolenoyl-CoA + H+ + NADPH => 3(S)-hydroxy-dihomo-gamma-linolenoyl-CoA + NADP+  (cytosol)

4. MAR02376
   3(S)-hydroxy-dihomo-gamma-linolenoyl-CoA => H2O + trans-2-cis,cis,cis-8,11,14-eicosatetraenoyl-CoA  (cytosol)

5. MAR02378, EC 1.3.1.93
   H+ + NADPH + trans-2-cis,cis,cis-8,11,14-eicosatetraenoyl-CoA => dihomo-gamma-linolenoyl-CoA + NADP+  (cytosol)
   Genes: TECR or TECRL
   Evidence: PMID 10970790, 10970790

6. MAR02380, EC 1.14.19.-
   dihomo-gamma-linolenoyl-CoA + H+ + NADPH + O2 => arachidonyl-CoA + 2 H2O + NADP+  (cytosol)
   Genes: FADS2 or FADS1 or FADS3 Closed in the default model.

7. MAR02383, EC 2.3.1.199
   arachidonyl-CoA + H+ + malonyl-CoA => 3-oxo-docosa-7,10,13,16-all-cis-tetraenoyl-CoA + CO2 + CoA  (cytosol)
   Genes: ELOVL5 or ELOVL1 or ELOVL4 or ELOVL3 or ELOVL7 or ELOVL6 or ELOVL2
   Evidence: PMID 10970790, 10970790

8. MAR02387, EC 1.1.1.330
   3-oxo-docosa-7,10,13,16-all-cis-tetraenoyl-CoA + H+ + NADPH => 3(S)-hydroxy-docosa-7,10,13,16-all-cis-tetraenoyl-CoA + NADP+  (cytosol)
   Genes: HSD17B12
   Evidence: PMID 10970790, 10970790

9. MAR02389, EC 4.2.1.134
   3(S)-hydroxy-docosa-7,10,13,16-all-cis-tetraenoyl-CoA => (2E,7Z,10Z,13Z,16Z)-docosapentaenoyl-CoA + H2O  (cytosol)
   Genes: HACD3 or HIGD2A or HACD1 or HACD4 or HACD2
   Evidence: PMID 10970790, 10970790

10. MAR02391
   (2E,7Z,10Z,13Z,16Z)-docosapentaenoyl-CoA + H+ + NADPH => (7Z,10Z,13Z,16Z)-docosatetraenoyl-CoA + NADP+  (cytosol)

11. MAR02393
   (7Z,10Z,13Z,16Z)-docosatetraenoyl-CoA + H+ + NADPH + O2 => (4Z,7Z,10Z,13Z,16Z)-docosapentaenoyl-CoA + 2 H2O + NADP+  (cytosol)

12. MAR02395, EC 2.3.1.199
   (7Z,10Z,13Z,16Z)-docosatetraenoyl-CoA + H+ + malonyl-CoA => 3-oxo-tetracosa-9,12,15,18-all-cis-tetraenoyl-CoA + CO2 + CoA  (cytosol)
   Genes: ELOVL5 or ELOVL1 or ELOVL4 or ELOVL3 or ELOVL7 or ELOVL6 or ELOVL2

13. MAR02397, EC 1.1.1.330
   3-oxo-tetracosa-9,12,15,18-all-cis-tetraenoyl-CoA + H+ + NADPH => 3(S)-hydroxy-tetracosa-12,15,18,21-all-cis-tetraenoyl-CoA + NADP+  (cytosol)
   Genes: HSD17B12
   Evidence: PMID 10970790, 10970790

14. MAR02399, EC 4.2.1.134
   3(S)-hydroxy-tetracosa-12,15,18,21-all-cis-tetraenoyl-CoA => 2-trans-9,12,15,18-all-cis-tetracosapentaenoyl-CoA + H2O  (cytosol)
   Genes: HACD3 or HIGD2A or HACD1 or HACD4 or HACD2
   Evidence: PMID 10970790, 10970790

15. MAR02401, EC 1.3.1.93
   2-trans-9,12,15,18-all-cis-tetracosapentaenoyl-CoA + H+ + NADPH => (9Z,12Z,15Z,18Z)-tetracosatetraenoyl-CoA + NADP+  (cytosol)
   Genes: TECR or TECRL
   Evidence: PMID 10970790, 10970790

16. MAR02403
   (9Z,12Z,15Z,18Z)-tetracosatetraenoyl-CoA + H+ + NADPH + O2 => (6Z,9Z,12Z,15Z,18Z)-tetracosapentaenoyl-CoA + 2 H2O + NADP+  (cytosol) Closed in the default model.

17. MAR02415, EC 2.3.1.199
   dihomo-gamma-linolenoyl-CoA + H+ + malonyl-CoA => 3-oxo-docosa-cis,cis,cis-10,13,16-trienoyl-CoA + CO2 + CoA  (cytosol)
   Genes: ELOVL5 or ELOVL1 or ELOVL4 or ELOVL3 or ELOVL7 or ELOVL6 or ELOVL2
   Evidence: PMID 10970790, 10970790

18. MAR02417, EC 1.1.1.330
   3-oxo-docosa-cis,cis,cis-10,13,16-trienoyl-CoA + H+ + NADPH => 3(S)-hydroxy-10,13,16-all-cis-docosatrienoyl-CoA + NADP+  (cytosol)
   Genes: HSD17B12
   Evidence: PMID 10970790, 10970790

19. MAR02419, EC 4.2.1.134
   3(S)-hydroxy-10,13,16-all-cis-docosatrienoyl-CoA => H2O + trans,cis,cis,cis-2,10,13,16-docosatetraenoyl-CoA  (cytosol)
   Genes: HACD3 or HIGD2A or HACD1 or HACD4 or HACD2
   Evidence: PMID 10970790, 10970790

20. MAR02421, EC 1.3.1.93
   H+ + NADPH + trans,cis,cis,cis-2,10,13,16-docosatetraenoyl-CoA => 10,13,16-docosatrienoyl-CoA + NADP+  (cytosol)
   Genes: TECR or TECRL
   Evidence: PMID 10970790, 10970790

21. MAR02408, EC 1.3.3.6
   (6Z,9Z,12Z,15Z,18Z)-tetracosapentaenoyl-CoA + O2 => H2O2 + trans-2-all-cis-6,9,12,15,18-tetracosahexaenoyl-CoA  (peroxisome)
   Genes: ACOX3 or ACOX1
   Evidence: PMID 11734209, 11734209

22. MAR02409, EC 4.2.1.17
   H2O + trans-2-all-cis-6,9,12,15,18-tetracosahexaenoyl-CoA => 3(S)-hydroxy-tetracosa-6,9,12,15,18-all-cis-pentaenoyl-CoA  (peroxisome)
   Genes: HADHA and EHHADH and ECI1 and ECI2
   Evidence: PMID 11734209, 11734209

23. MAR02410, EC 1.1.1.35, 1.1.1.211
   3(S)-hydroxy-tetracosa-6,9,12,15,18-all-cis-pentaenoyl-CoA + NAD+ => 3-oxo-all-cis-6,9,12,15,18-tetracosapentaenoyl-CoA + H+ + NADH  (peroxisome)
   Genes: ACAA1 and EHHADH and HSD17B4
   Evidence: PMID 11734209, 11734209

24. MAR02411, EC 2.3.1.16
   3-oxo-all-cis-6,9,12,15,18-tetracosapentaenoyl-CoA + CoA => (4Z,7Z,10Z,13Z,16Z)-docosapentaenoyl-CoA + acetyl-CoA  (peroxisome)
   Genes: ACAA1 and MYO5B
   Evidence: PMID 11734209, 11734209

25. MAR02423, EC 2.3.1.199
   H+ + linoleoyl-CoA + malonyl-CoA => 3-oxoeicosa-cis,cis-11,14-dienoyl-CoA + CO2 + CoA  (cytosol)
   Genes: ELOVL5 or ELOVL1 or ELOVL4 or ELOVL3 or ELOVL7 or ELOVL6 or ELOVL2
   Evidence: PMID 10970790, 10970790

26. MAR02426, EC 1.1.1.330
   3-oxoeicosa-cis,cis-11,14-dienoyl-CoA + H+ + NADPH => (3S)-hydroxy-eicosa-cis,cis-11,14-dienoyl-CoA + NADP+  (cytosol)
   Genes: HSD17B12
   Evidence: PMID 10970790, 10970790

27. MAR02428, EC 4.2.1.134
   (3S)-hydroxy-eicosa-cis,cis-11,14-dienoyl-CoA => H2O + trans,cis,cis-2,11,14-eicosatrienoyl-CoA  (cytosol)
   Genes: HACD3 or HIGD2A or HACD1 or HACD4 or HACD2
   Evidence: PMID 10970790, 10970790

28. MAR02430, EC 1.3.1.93
   H+ + NADPH + trans,cis,cis-2,11,14-eicosatrienoyl-CoA => (11Z,14Z)-eicosadienoyl-CoA + NADP+  (cytosol)
   Genes: TECR or TECRL
   Evidence: PMID 10970790, 10970790

29. MAR02433, EC 2.3.1.199
   (11Z,14Z)-eicosadienoyl-CoA + H+ + malonyl-CoA => 3-oxodocasa-cis,cis-13,16-dienoyl-CoA + CO2 + CoA  (cytosol)
   Genes: ELOVL5 or ELOVL1 or ELOVL4 or ELOVL3 or ELOVL7 or ELOVL6 or ELOVL2
   Evidence: PMID 10970790, 10970790

30. MAR02434, EC 1.1.1.330
   3-oxodocasa-cis,cis-13,16-dienoyl-CoA + H+ + NADPH => (3S)-hydroxy-docasa-cis,cis-13,16-dienoyl-CoA + NADP+  (cytosol)
   Genes: HSD17B12
   Evidence: PMID 10970790, 10970790

31. MAR02435, EC 4.2.1.134
   (3S)-hydroxy-docasa-cis,cis-13,16-dienoyl-CoA => H2O + trans,cis,cis-2,13,16-docasatrienoyl-CoA  (cytosol)
   Genes: HACD3 or HIGD2A or HACD1 or HACD4 or HACD2
   Evidence: PMID 10970790, 10970790

32. MAR02436, EC 1.3.1.93
   H+ + NADPH + trans,cis,cis-2,13,16-docasatrienoyl-CoA => (13Z,16Z)-docosadienoyl-CoA + NADP+  (cytosol)
   Genes: TECR or TECRL
   Evidence: PMID 10970790, 10970790

33. MAR03452, EC 1.3.8.7, 1.3.8.8, 1.3.8.9, 1.3.99.-
   FAD + gamma-linolenoyl-CoA => (2E,6Z,9Z,12Z)-octadecatetraenoyl-CoA + FADH2  (mitochondria)
   Genes: ACADVL or ACADL or ACADM or ACAD9
   Evidence: PMID 10407780, 7775433

34. MAR03453, EC 4.2.1.17
   (2E,6Z,9Z,12Z)-octadecatetraenoyl-CoA + H2O => 3(S)-hydroxy-(6Z,9Z,12Z)-octadecatrienoyl-CoA  (mitochondria)
   Genes: HADHA and EHHADH and ECHS1
   Evidence: PMID 10407780, 7775433

35. MAR03454, EC 1.1.1.35, 1.1.1.211
   3(S)-hydroxy-(6Z,9Z,12Z)-octadecatrienoyl-CoA + NAD+ <=> 3-oxo-(6Z,9Z,12Z)-octadecatrienoyl-CoA + H+ + NADH  (mitochondria)
   Genes: HSD17B10 and HADHA and HADH
   Evidence: PMID 10407780, 7775433

36. MAR03455, EC 2.3.1.16, 1.1.1.211
   (4Z,7Z,10Z)-hexadecatrienoyl-CoA + acetyl-CoA <=> 3-oxo-(6Z,9Z,12Z)-octadecatrienoyl-CoA + CoA  (mitochondria)
   Genes: HADHA and HADHB and ACAA2
   Evidence: PMID 10407780, 7775433

37. MAR03456, EC 1.3.8.7, 1.3.8.8, 1.3.8.9, 1.3.99.-
   (4Z,7Z,10Z)-hexadecatrienoyl-CoA + O2 => (2E,4Z,7Z,10Z)-hexadecatetraenoyl-CoA + H2O2  (mitochondria)
   Genes: ACADVL or ACADL or ACADM or ACAD9
   Evidence: PMID 10407780, 7775433

38. MAR03457, EC 1.3.1.34
   (2E,4Z,7Z,10Z)-hexadecatetraenoyl-CoA + H+ + NADPH <=> (3Z,7Z,10Z)-hexadecatrienoyl-CoA + NADP+  (mitochondria)
   Genes: DECR1 or DECR2
   Evidence: PMID 10407780, 7775433

39. MAR03458, EC 5.3.3.8
   (3Z,7Z,10Z)-hexadecatrienoyl-CoA => trans,cis,cis-2,7,10-hexadecatrienoyl-CoA  (mitochondria)
   Genes: ECI1 or ECI2
   Evidence: PMID 10407780, 7775433

Genes: FADS2, FADS1, FADS3, ELOVL5, ELOVL1, ELOVL4, ELOVL3, ELOVL7, ELOVL6, ELOVL2, TECR, TECRL, HSD17B12, HACD3, HIGD2A, HACD1, HACD4, HACD2, ACOX3, ACOX1, HADHA, EHHADH, ECI1, ECI2, ACAA1, HSD17B4, MYO5B, ACADVL, ACADL, ACADM, ACAD9, ECHS1, HSD17B10, HADH, HADHB, ACAA2, DECR1, DECR2